iMM1415 (ImNotaGit/MTA): Valine, Leucine, and Isoleucine Metabolism
Organism: Mus musculus
30 reactions and 28 genes.

1. Isoleucine transaminase, EC 2.6.1.42
   2-Oxoglutarate + L-Isoleucine <=> (S)-3-Methyl-2-oxopentanoate + L-Glutamate  (cytosol)
   Genes: Bcat1

2. Leucine transaminase, EC 2.6.1.42, 2.6.1.6, 2.6.1.67
   2-Oxoglutarate + L-Leucine <=> 4-Methyl-2-oxopentanoate + L-Glutamate  (cytosol)
   Genes: Bcat1

3. Valine transaminase, EC 2.6.1.42, 2.6.1.6
   2-Oxoglutarate + L-Valine <=> 3-Methyl-2-oxobutanoate + L-Glutamate  (cytosol)
   Genes: Bcat1

4. Methylmalonyl-CoA decarboxylase, EC 4.1.1.41, 4.1.1.9
   H+ + (S)-Methylmalonyl-CoA => CO2 + Propanoyl-CoA  (cytosol)
   Genes: Mlycd

5. Methylmalonyl-CoA decarboxylase, peroxisomal, EC 4.1.1.41, 4.1.1.9
   H+ + (S)-Methylmalonyl-CoA => CO2 + Propanoyl-CoA  (peroxisome)
   Genes: Mlycd

6. L-3-aminoisobutyrate transaminase, mitochondrial, EC 2.6.1.40
   2-Methyl-3-oxopropanoate + L-Glutamate <=> L-3-Amino-isobutanoate + 2-Oxoglutarate  (mitochondrion)
   Genes: Abat or Abat

7. Isoleucine transaminase  mitochondrial, EC 2.6.1.42
   2-Oxoglutarate + L-Isoleucine <=> (S)-3-Methyl-2-oxopentanoate + L-Glutamate  (mitochondrion)
   Genes: Bcat2

8. 2-oxoisovalerate dehydrogenase (acylating; 3-methyl-2-oxopentanoate), mitochondrial, EC 1.2.1, 1.2.1.25
   (S)-3-Methyl-2-oxopentanoate + Coenzyme A + Nicotinamide adenine dinucleotide => 2-Methylbutanoyl-CoA + CO2 + Nicotinamide adenine dinucleotide - reduced  (mitochondrion)
   Genes: (Dbt and (Bckdhb and Bckdha) and Dld) or (Dbt and Dld and (Bckdhb and Bckdha))

9. 2-methylacyl-coa dehydrogenase, trans-2-Methylbut-2-enoyl-CoA forming, EC 1.3.99.3
   2-Methylbutanoyl-CoA + Flavin adenine dinucleotide oxidized => Trans-2-Methylbut-2-enoyl-CoA + Flavin adenine dinucleotide reduced  (mitochondrion)
   Genes: Acadsb or Acadm

10. Enoyl-coa hydratase, 3-Hydroxy-2-methylbutyryl-CoA forming, EC 4.2.1.17
   Trans-2-Methylbut-2-enoyl-CoA + H2O <=> (S)-3-Hydroxy-2-methylbutyryl-CoA  (mitochondrion)
   Genes: Echs1 or (Hadha and Hadhb)

11. (2S,3S)-3-hydroxy-2-methylbutanoyl-CoA:NAD+ oxidoreductase, EC 1.1.1.178, 1.1.1.35
   (S)-3-Hydroxy-2-methylbutyryl-CoA + Nicotinamide adenine dinucleotide <=> 2-Methyl-3-acetoacetyl-CoA + H+ + Nicotinamide adenine dinucleotide - reduced  (mitochondrion)
   Genes: Hsd17b10

12. Acetyl-CoA C-acyltransferase, EC 2.3.1.16, 2.3.1.9
   2-Methyl-3-acetoacetyl-CoA + Coenzyme A <=> Acetyl-CoA + Propanoyl-CoA  (mitochondrion)
   Genes: Acat1

13. Propionyl-CoA carboxylase, mitochondrial, EC 6.4.1.3
   ATP C10H12N5O13P3 + Bicarbonate + Propanoyl-CoA => ADP C10H12N5O10P2 + H+ + (S)-Methylmalonyl-CoA + Phosphate  (mitochondrion)
   Genes: Pccb and Pcca

14. Methylmalonyl-CoA decarboxylase, mitochondrial, EC 4.1.1.41, 4.1.1.9
   H+ + (S)-Methylmalonyl-CoA => CO2 + Propanoyl-CoA  (mitochondrion)
   Genes: Mlycd

15. Methylmalonyl-CoA epimerase/racemase, EC 5.1.99.1
   (R)-Methylmalonyl-CoA <=> (S)-Methylmalonyl-CoA  (mitochondrion)
   Genes: Mcee

16. Leucine transaminase  mitochondrial, EC 2.6.1.42, 2.6.1.6, 2.6.1.67
   2-Oxoglutarate + L-Leucine <=> 4-Methyl-2-oxopentanoate + L-Glutamate  (mitochondrion)
   Genes: Bcat2

17. 2-oxoisovalerate dehydrogenase (acylating; 4-methyl-2-oxopentaoate), mitochondrial, EC 1.2.1, 1.2.1.25
   4-Methyl-2-oxopentanoate + Coenzyme A + Nicotinamide adenine dinucleotide => CO2 + Isovaleryl-CoA + Nicotinamide adenine dinucleotide - reduced  (mitochondrion)
   Genes: (Dbt and (Bckdhb and Bckdha) and Dld) or (Dbt and Dld and (Bckdhb and Bckdha))

18. Isovaleryl-coa dehydrogenase, EC 1.3.8.4, 1.3.8.7, 1.3.99.10
   Flavin adenine dinucleotide oxidized + Isovaleryl-CoA => 3-Methylbut-2-enoyl-CoA + Flavin adenine dinucleotide reduced  (mitochondrion)
   Genes: Ivd

19. Methylcrotonoyl-CoA carboxylase, mitochondrial, EC 6.4.1.4
   3-Methylbut-2-enoyl-CoA + ATP C10H12N5O13P3 + Bicarbonate <=> 3-Methylglutaconyl-CoA + ADP C10H12N5O10P2 + H+ + Phosphate  (mitochondrion)
   Genes: Mccc1 and Mccc2

20. Methylglutaconyl-coa hydratase, EC 4.2.1.18
   3-Methylglutaconyl-CoA + H2O <=> Hydroxymethylglutaryl CoA C27H39N7O20P3S  (mitochondrion)
   Genes: Auh

21. Valine transaminase  mitochondiral, EC 2.6.1.42, 2.6.1.6
   2-Oxoglutarate + L-Valine <=> 3-Methyl-2-oxobutanoate + L-Glutamate  (mitochondrion)
   Genes: Bcat2

22. 2-oxoisovalerate dehydrogenase (acylating; 3-methyl-2-oxobutanoate), mitochondrial, EC 1.2.1.25
   3-Methyl-2-oxobutanoate + Coenzyme A + Nicotinamide adenine dinucleotide => CO2 + Isobutyryl-CoA + Nicotinamide adenine dinucleotide - reduced  (mitochondrion)
   Genes: (Dbt and (Bckdhb and Bckdha) and Dld) or (Dbt and Dld and (Bckdhb and Bckdha))

23. 2-methylacyl-coa dehydrogenase, 2-Methylprop-2-enoyl-CoA forming, EC 1.3.8, 1.3.99.3
   Flavin adenine dinucleotide oxidized + Isobutyryl-CoA => 2-Methylprop-2-enoyl-CoA + Flavin adenine dinucleotide reduced  (mitochondrion)
   Genes: Acadm or Acad8

24. Enoyl-coa hydratase, 3-Hydroxyisobutyryl-CoA forming, EC 4.2.1.17
   2-Methylprop-2-enoyl-CoA + H2O <=> (S)-3-Hydroxyisobutyryl-CoA  (mitochondrion)
   Genes: Echs1 or (Hadha and Hadhb)

25. 3-hydroxyisobutyryl-CoA hydrolase, mitochondrial, EC 3.1.2.4
   (S)-3-Hydroxyisobutyryl-CoA + H2O => 3-Hydroxy-2-methylpropanoate + Coenzyme A + H+  (mitochondrion)

26. 3-hydroxyisobutyrate dehydrogenase, mitochondrial, EC 1.1.1.31
   3-Hydroxy-2-methylpropanoate + Nicotinamide adenine dinucleotide <=> 2-Methyl-3-oxopropanoate + H+ + Nicotinamide adenine dinucleotide - reduced  (mitochondrion)
   Genes: Hibadh

27. Methylmalonate-semialdehyde dehydrogenase, EC 1.2.1.27
   2-Methyl-3-oxopropanoate + Coenzyme A + Nicotinamide adenine dinucleotide => CO2 + Nicotinamide adenine dinucleotide - reduced + Propanoyl-CoA  (mitochondrion)
   Genes: Aldh6a1

28. Malonate-semialdehyde dehydrogenase (acetylating), mitochondrial, EC 1.2.1.18
   2-Methyl-3-oxopropanoate + Coenzyme A + Nicotinamide adenine dinucleotide => H+ + (R)-Methylmalonyl-CoA + Nicotinamide adenine dinucleotide - reduced  (mitochondrion)

29. Methylmalonyl-CoA mutase, EC 5.4.99.2
   (R)-Methylmalonyl-CoA <=> Succinyl-CoA  (mitochondrion)
   Genes: Mmut

30. 3-oxoacid CoA-transferase, EC 2.8.3.5
   Acetoacetate + Succinyl-CoA <=> Acetoacetyl-CoA + Succinate  (mitochondrion)
   Genes: Oxct1 or Oxct2a

Genes: Abat, Acat1, Acadsb, Acadm, Ivd, Acad8, Echs1, Hadha, Hadhb, Hsd17b10, Hibadh, Bcat1, Bcat2, Mccc1, Mccc2, Auh, Mlycd, Mcee, Mmut, Aldh6a1, Oxct1, Oxct2a, Dbt, Bckdhb, Bckdha, Dld, Pccb, Pcca